Candidatus_Phaeomarinobacter_ectocarpi (AuReMe/HoloInteract): UDP-N-acetylmuramoyl-pentapeptide biosynthesis I (meso-diaminopimelate containing)
Organism: an organism or community that the file does not name
8 reactions and 8 genes.
The model file names no subsystems; reactions are grouped by the subsystem or pathway that their identifiers have in BiGG, VMH, KEGG or MetaCyc, so a group may be only a fragment of its pathway.

- UDP-N-acetyl-α-D-glucosamine + phosphoenolpyruvate → UDP-N-acetyl-α-D-glucosamine-enolpyruvate + phosphate in the cytosol. Phosphoenolpyruvate:UDP-N-acetyl-D-glucosamine, encoded by BSI__Pflu_U_BE1__k141_156700_82.
- H+ + NADPH + UDP-N-acetyl-α-D-glucosamine-enolpyruvate → NADP+ + UDP-N-acetyl-α-D-muramate in the cytosol. UDP-N-acetylmuramate:NADP+ oxidoreductase, encoded by (BSI__Pflu_U_BE1__k141_173029_369) or (BSI__Pflu_U_BE1__k141_173029_370).
- L-alanine + UDP-N-acetyl-α-D-muramate + ATP → H+ + UDP-N-acetyl-α-D-muramoyl-L-alanine + phosphate + ADP in the cytosol. UDP-N-acetylmuramate:L-alanine ligase (ADP-forming), encoded by BSI__Pflu_U_BE1__k141_173029_371.
- UDP-N-acetyl-α-D-muramoyl-L-alanine + D-glutamate + ATP → UDP-N-acetyl-α-D-muramoyl-L-alanyl-D-glutamate + phosphate + ADP + H+ in the cytosol. UDP-N-acetylmuramoyl-L-alanine:D-glutamate ligase(ADP-forming), encoded by BSI__Pflu_U_BE1__k141_173029_374.
- UDP-N-acetyl-α-D-muramoyl-L-alanyl-D-glutamate + meso-diaminopimelate + ATP → H+ + UDP-N-acetyl-α-D-muramoyl-L-alanyl-γ-D-glutamyl-meso-2,6-diaminopimelate + phosphate + ADP in the cytosol. UDP-N-acetylmuramoyl-L-alanyl-D-glutamate:meso-2,6-, encoded by (BSI__Pflu_U_BE1__k141_173029_377) or (BSI__Pflu_U_BE1__k141_173029_376).
- UDP-N-acetyl-α-D-muramoyl-L-alanyl-γ-D-glutamyl-meso-2,6-diaminopimelate + D-alanyl-D-alanine + ATP → H+ + UDP-N-acetyl-α-D-muramoyl-L-alanyl-γ-D-glutamyl-meso-2,6-diaminopimeloyl-D-alanyl-D-alanine + phosphate + ADP in the cytosol. UDP-N-acetylmuramoyl-L-alanyl-D-glutamyl-meso-2,6-diaminopimelate ligase, encoded by BSI__Pflu_U_BE1__k141_173029_376.
- L-glutamate → D-glutamate in the cytosol. L-Glutamate racemase, encoded by BSI__Pflu_U_BE1__k141_101439_244.
- 2 D-alanine + ATP → H+ + D-alanyl-D-alanine + phosphate + ADP in the cytosol. D-AlanineD-Alanine ligase (ADP-forming), encoded by BSI__Pflu_U_BE1__k141_173029_369.